Peptidoglycan biosynthesis in Klebsiella pneumoniae (metagenomic species pangenome msp_0030)
Subsystem of Gut microbiome atlas model msp_0030, a genome-scale metabolic model of Klebsiella pneumoniae (metagenomic species pangenome msp_0030). It holds 8 reactions.
The model file names no subsystems; reactions are grouped by the subsystem or pathway that their identifiers have in BiGG, VMH, KEGG or MetaCyc, so a group may be only a fragment of its pathway.

- ATP + Ala-Ala + UDP-N-acetylmuramoyl-L-alanyl-D-glutamyl-L-lysine -> ADP + Phosphate + H+ + UDP-N-acetylmuramoyl-L-alanyl-D-glutamyl-L-lysyl-D-alanyl-D-alanine in the cytosol. UDP-N-acetylmuramoyl-L-alanyl-D-glutamyl-L-lysine:alanyl-D-alanine (EC 6.3.2.10), no gene assigned.
- ATP + Ala-Ala + UDP-N-acetylmuramoyl-L-alanyl-gamma-D-glutamyl-L-lysine -> ADP + Phosphate + H+ + UDPMurAc(oyl-L-Ala-D-gamma-Glu-L-Lys-D-Ala-D-Ala) in the cytosol. UDP-N-acetylmuramoyl-L-alanyl-D-glutamyl-L-lysine:alanyl-D-alanine (EC 6.3.2.10), no gene assigned.
- Undecaprenylphosphate + UDPMurAc(oyl-L-Ala-D-gamma-Glu-L-Lys-D-Ala-D-Ala) <-> UMP + MurAc(oyl-L-Ala-D-gamma-Glu-L-Lys-D-Ala-D-Ala)-diphospho- undecaprenol in the cytosol. UDPMurAc(oyl-L-Ala-D-gamma-Glu-L-Lys-D-Ala-D-Ala):undecaprenyl- (EC 2.7.8.13), no gene assigned.
- Undecaprenylphosphate + UDP-N-acetylmuramoyl-L-alanyl-D-glutamyl-6-carboxy-L-lysyl-D-alanyl- D-alanine <-> UMP + Undecaprenyl-diphospho-N-acetylmuramoyl-L-alanyl-D-glutamyl-meso-2-6-diaminopimeloyl-D-alanyl-D-alanine in the cytosol. UDPMurAc(oyl-L-Ala-D-gamma-Glu-L-Lys-D-Ala-D-Ala):undecaprenyl- (EC 2.7.8.13), no gene assigned.
- UDP-N-acetylglucosamine + Undecaprenyl-diphospho-N-acetylmuramoyl-L-alanyl-D-glutamyl-meso-2-6-diaminopimeloyl-D-alanyl-D-alanine <-> UDP + Undecaprenyl-diphospho-N-acetylmuramoyl--N-acetylglucosamine-L-ala-D-glu-meso-2-6-diaminopimeloyl-D-ala-D-ala in the cytosol. UDP-N-acetylglucosamine-N-acetylmuramyl-(pentapeptide)pyrophosphoryl-undecaprenol N-acetylglucosamine transferase (EC 2.4.1.227), no gene assigned.
- UDP-N-acetylglucosamine + MurAc(oyl-L-Ala-D-gamma-Glu-L-Lys-D-Ala-D-Ala)-diphospho- undecaprenol <-> UDP + Undecaprenyl-diphospho-N-acetylmuramoyl-(N-acetylglucosamine)-L-alanyl-gamma-D-glutamyl-L-lysyl-D-alanyl-D-alanine in the cytosol. UDP-N-acetylglucosamine-N-acetylmuramyl-(pentapeptide)pyrophosphoryl-undecaprenol N-acetylglucosamine transferase (EC 2.4.1.227), no gene assigned.
- ATP + NH3 + Undecaprenyl-diphospho-N-acetylmuramoyl-(N-acetylglucosamine)-L-alanyl-gamma-D-glutamyl-L-lysyl-D-alanyl-D-alanine -> ADP + Phosphate + H+ + Undecaprenyl-diphospho-N-acetylmuramoyl-(N-acetylglucosamine)-L-alanyl-D-isoglutaminyl-L-lysyl-D-alanyl-D-alanine in the cytosol. Undecaprenyl-diphospho-N-acetylmuramoyl-(N-acetylglucosamine)- (EC 6.3.1.2), no gene assigned.
- H2O + Bactoprenyl diphosphate -> Phosphate + H+ + Undecaprenylphosphate in the cytosol. Undecaprenyl-diphosphate phosphohydrolase (EC 3.6.1.27), no gene assigned.